One subsystem of bin27_SPAdes_re-assembly_contigs.fa_assembly.RAST.mdl (vicru93/Community-scale-metabolic-modelling-in-AD), a genome-scale metabolic model of an organism or community that the file does not name: 3 reactions and 10 genes.
The model file names no subsystems; reactions are grouped by the subsystem or pathway that their identifiers have in BiGG, VMH, KEGG or MetaCyc, so a group may be only a fragment of its pathway.

1. iron (II) transport via diffusion (extracellular to periplasm)
   Fe2+ [cytosol] ⇌ Fe2+ [extracellular space]
   Genes: bin27_SPAdes_re-assembly_contigs.fa_assembly.RAST.CDS.3105 and bin27_SPAdes_re-assembly_contigs.fa_assembly.RAST.CDS.3105_mRNA and bin27_SPAdes_re-assembly_contigs.fa_assembly.RAST.CDS.1766_mRNA and bin27_SPAdes_re-assembly_contigs.fa_assembly.RAST.CDS.1766 and bin27_SPAdes_re-assembly_contigs.fa_assembly.RAST.CDS.1588_mRNA and bin27_SPAdes_re-assembly_contigs.fa_assembly.RAST.CDS.1588 and bin27_SPAdes_re-assembly_contigs.fa_assembly.RAST.CDS.2494_mRNA and bin27_SPAdes_re-assembly_contigs.fa_assembly.RAST.CDS.1589_mRNA and bin27_SPAdes_re-assembly_contigs.fa_assembly.RAST.CDS.2494 and bin27_SPAdes_re-assembly_contigs.fa_assembly.RAST.CDS.1589
   MetaNetX MNXR99505

2. pyruvate reversible transport via proton symport
   Pyruvate [extracellular space] + H+ [extracellular space] ⇌ Pyruvate [cytosol] + H+ [cytosol]
   MetaNetX MNXR103385

3. CO2 transporter via diffusion
   CO2 [extracellular space] ⇌ CO2 [cytosol]
   MetaNetX MNXR96810

Subsystem: Transport, Mitochondrial